16bestgem Phaeodactylum tricornutum: mevalonate pathway IV (archaea)
Organism: Phaeodactylum tricornutum
5 reactions and 17 genes.

- 2 NADP+ + CoA + (R)-mevalonate <-> 2 H+ + 2 NADPH + (S)-3-hydroxy-3-methylglutaryl-CoA in the cytosol. (R)-Mevalonate:NADP+ oxidoreductase (CoA acylating), encoded by PHATRDRAFT_16870.
- acetoacetyl-CoA + H2O + acetyl-CoA <-> H+ + CoA + (S)-3-hydroxy-3-methylglutaryl-CoA in the cytosol. (S)-3-Hydroxy-3-methylglutaryl-CoA acetoacetyl-CoA-lyase, encoded by (PHATRDRAFT_38977) or (PHATRDRAFT_16649) or (PHATRDRAFT_45618) or (PHATRDRAFT_44708) or (PHATRDRAFT_16649 and PHATRDRAFT_38977).
- 2 acetyl-CoA <-> acetoacetyl-CoA + CoA in the cytosol. beta-ketoacyl-CoA thiolase, encoded by (PHATR_28068) or (PHATRDRAFT_35240) or (PHATRDRAFT_45947) or (PHATRDRAFT_41969) or (PHATRDRAFT_47942) or (PHATRDRAFT_23913) or (PHATRDRAFT_30067).
- 3-methylbut-3-en-1-yl diphosphate <-> prenyl diphosphate in the cytosol. Isopentenyl-diphosphate delta3-delta2-isomerase, encoded by (PHATRDRAFT_12533 and PHATRDRAFT_12972) or (PHATRDRAFT_12533 and PHATRDRAFT_12972 and PHATRDRAFT_13160) or (PHATRDRAFT_12533) or (PHATRDRAFT_12972).
- (R)-mevalonate + ATP <-> H+ + (R)-5-phosphomevalonate + ADP in the cytosol. mevalonate kinase, encoded by (PHATRDRAFT_53929) or (PHATRDRAFT_30667).

Genes: PHATRDRAFT_16870, PHATR_28068, PHATRDRAFT_35240, PHATRDRAFT_45947, PHATRDRAFT_41969, PHATRDRAFT_47942, PHATRDRAFT_23913, PHATRDRAFT_30067, PHATRDRAFT_38977, PHATRDRAFT_16649, PHATRDRAFT_45618, PHATRDRAFT_44708, PHATRDRAFT_12533, PHATRDRAFT_12972, PHATRDRAFT_13160, PHATRDRAFT_53929, PHATRDRAFT_30667